One subsystem of Path2Models BMID000000140435, a genome-scale metabolic model of Pseudomonas putida (strain F1 / ATCC 700007): 17 reactions and 19 genes.
The model assigns no subsystems; reactions are grouped by the KEGG pathway of their KEGG reaction, so a group may be only a fragment of its pathway. Arrows are two-way because the pipeline did not curate directions.

1. D-fructose-1,6-bisphosphate D-glyceraldehyde-3-phosphate-lyase (glycerone-phosphate-forming), EC 4.1.2.13
   D-fructofuranose 1,6-bisphosphate(4-) ⇌ D-glyceraldehyde 3-phosphate + glycerone phosphate  (intracellular)
   Genes: Pput_4833 or MetaCyc_GI26_4926_MONOMER

2. D-glyceraldehyde-3-phosphate aldose-ketose-isomerase, EC 5.3.1.1
   glycerone phosphate ⇌ D-glyceraldehyde 3-phosphate  (intracellular)
   Genes: Pput_4581 or MetaCyc_GI26_4671_MONOMER

3. D-Fructose 1-phosphate D-glyceraldehyde-3-phosphate-lyase, EC 4.1.2.13
   D-glyceraldehyde + glycerone phosphate ⇌ D-fructofuranose 1-phosphate(2-)  (intracellular)
   Genes: Pput_4833 or MetaCyc_GI26_4926_MONOMER

4. Protein-N(pai)-phosphohistidine:sugar N(pai)-phosphotransferase, EC 2.7.1.69
   2 H(+) + Protein histidine + D-fructofuranose 1-phosphate(2-) ⇌ beta-D-fructofuranose + Protein N(pi)-phospho-L-histidine  (intracellular)
   Genes: Pput_0816 or Pput_0818

5. ATP:D-fructose 1-phosphotransferase, EC 2.7.1.3
   H(+) + ADP + D-fructofuranose 1-phosphate(2-) ⇌ beta-D-fructofuranose + ATP  (intracellular)
   Genes: Pput_0816 or Pput_0818

6. ATP:D-fructose-1-phosphate 6-phosphotransferase, EC 2.7.1.56
   H(+) + D-fructofuranose 1,6-bisphosphate(4-) + ADP ⇌ ATP + D-fructofuranose 1-phosphate(2-)  (intracellular)
   Genes: Pput_0817 or MetaCyc_GI26_844_MONOMER

7. L-Fuculose-1-phosphate lactaldehyde-lyase, EC 4.1.2.17
   (S)-lactaldehyde + glycerone phosphate ⇌ L-fuculose 1-phosphate(2-)  (intracellular)
   Genes: Pput_3705

8. D-Fructose-1,6-bisphosphate 1-phosphohydrolase, EC 3.1.3.11
   H2O + D-fructofuranose 1,6-bisphosphate(4-) ⇌ beta-D-fructofuranose 6-phosphate(2-) + phosphate  (intracellular)
   Genes: Pput_4914 or MetaCyc_GI26_5007_MONOMER

9. D-mannose-6-phosphate aldose-ketose-isomerase, EC 5.3.1.8
   beta-D-fructofuranose 6-phosphate(2-) ⇌ D-mannopyranose 6-phosphate(2-)  (intracellular)
   Genes: Pput_4448 or Pput_4738 or MetaCyc_GI26_4531_MONOMER

10. D-mannose 6-phosphate 1,6-phosphomutase, EC 5.4.2.8
   alpha-D-mannose 1-phosphate(2-) ⇌ D-mannopyranose 6-phosphate(2-)  (intracellular)
   Genes: Pput_5197 or MetaCyc_GI26_5290_MONOMER

11. ATP:D-fructose-6-phosphate 1-phosphotransferase, EC 2.7.1.11
   H(+) + D-fructofuranose 1,6-bisphosphate(4-) + ADP ⇌ ATP + beta-D-fructofuranose 6-phosphate(2-)  (intracellular)
   Genes: Pput_4914

12. diphosphate:D-fructose-6-phosphate 1-phosphotransferase, EC 2.7.1.90
   H(+) + D-fructofuranose 1,6-bisphosphate(4-) + phosphate ⇌ diphosphate(3-) + beta-D-fructofuranose 6-phosphate(2-)  (intracellular)
   Genes: Pput_4914

13. GTP:alpha-D-mannose-1-phosphate guanylyltransferase, EC 2.7.7.13
   H(+) + GTP + alpha-D-mannose 1-phosphate(2-) ⇌ diphosphate(3-) + GDP-alpha-D-mannose  (intracellular)
   Genes: Pput_4448 or MetaCyc_GI26_4531_MONOMER

14. GDP-D-mannose:NAD+ 6-oxidoreductase, EC 1.1.1.132
   H2O + 2 NAD(+) + GDP-alpha-D-mannose ⇌ 3 H(+) + 2 NADH(2-) + GDP-D-mannuronate  (intracellular)
   Genes: Pput_4437 or MetaCyc_GI26_4520_MONOMER

15. GDP:D-mannose-1-phosphate guanylyltransferase, EC 2.7.7.22
   H(+) + GDP-alpha-D-mannose + phosphate ⇌ H(+) + GDP(2-) + alpha-D-mannose 1-phosphate(2-)  (intracellular)
   Genes: Pput_4448

16. R02438
   L-rhamnofuranose ⇌ L-rhamnopyranose  (intracellular)

17. Poly(beta-D-1,4-mannuronide) lyase, EC 4.2.2.11, 4.2.2.3
   alginate ⇌ alginate  (intracellular)
   Genes: Pput_4444

Subsystem: Fructose and mannose metabolism